Unassigned in Salmonella enterica subsp enterica serovar Enteritidis str 648905 5 18
Subsystem of AGORA2 Salmonella enterica subsp enterica serovar Enteritidis str 648905 5 18, a genome-scale metabolic model of Salmonella enterica subsp enterica serovar Enteritidis str 648905 5 18, version 2.01. It holds 6 reactions and 19 genes.

reaction | equation | compartment | EC | gene rule | PMID
OAADC: Oxaloacetate Decarboxylase | H+ + Oxaloacetate → CO2 + Pyruvate | cytosol | 1.1.1.38, 1.1.1.40, 4.1.1.-, 4.1.1.3 | (SEEE5518_RS42715 or SEEE5518_RS24510) or (SEEE5518_RS42710 or SEEE5518_RS24505 or SEEE5518_RS33045 or SEEE5518_RS43675) or (SEEE5518_RS43670 or SEEE5518_RS33050) | -
r0318i: Propanoate:CoA ligase (AMP-forming) irreversible | ATP + H+ + Propionate → Propinol adenylate + Diphosphate | cytosol | - | WP_000083871.1 or SEEE5518_RS38760 | -
r0220: Propinol Adenylate:Coa Ligase (AMP-Forming) Ec:6.2.1.17 Ec:6.2.1.1 | Propinol adenylate + CoA ⇌ AMP + H+ + Propanoyl-CoA | cytosol | 6.2.1.17 | WP_000083871.1 or SEEE5518_RS38760 | -
r0339: ATP:(R)-Glycerate 3-Phosphotransferase Ec:2.7.1.31 | ATP + D-glycerate → 3-Phospho-D-glycerate + ADP + H+ | cytosol | 2.7.1.31 | (WP_000706370.1 or SEEE5518_RS41550 or WP_000706327.1 or SEEE5518_RS26675 or SEEE5518_RS35905 or WP_000706485.1) or (SEEE5518_RS26950 or SEEE5518_RS30895) | -
r0422: Isocitrate:NADP+ Oxidoreductase (Decarboxylating) Ec:1.1.1.42 | Isocitrate + NADP+ ⇌ oxalatosuccinate(3-) + H+ + NADPH | cytosol | 1.1.1.42 | SEEE5518_RS31940 | -
r0082: Oxalosuccinate:NADP+ Oxidoreductase (Decarboxylating) Ec:1.1.1.42 | oxalatosuccinate(3-) + H+ → 2-Oxoglutarate + CO2 | cytosol | 1.1.1.42 | SEEE5518_RS31940 | -

Genes: SEEE5518_RS42715, SEEE5518_RS24510, SEEE5518_RS42710, SEEE5518_RS24505, SEEE5518_RS33045, SEEE5518_RS43675, SEEE5518_RS43670, SEEE5518_RS33050, SEEE5518_RS31940, WP_000083871.1, SEEE5518_RS38760, WP_000706370.1, SEEE5518_RS41550, WP_000706327.1, SEEE5518_RS26675, SEEE5518_RS35905, WP_000706485.1, SEEE5518_RS26950, SEEE5518_RS30895